One subsystem of AGORA2 Enterococcus faecalis UAA903, a genome-scale metabolic model of Enterococcus faecalis UAA903, version 2.01: 11 reactions and 13 genes.

1. 3-deoxy-D-arabino-heptulosonate 7-phosphate synthetase, EC 4.1.2.15
   D-Erythrose 4-phosphate + Water + Phosphoenolpyruvate → 2-Dehydro-3-deoxy-D-arabino-heptonate 7-phosphate + hydrogenphosphate  (cytosol)
   Genes: SCK_RS10700 and unknown genes

2. 3-dehydroquinate synthase, EC 4.2.3.4
   2-Dehydro-3-deoxy-D-arabino-heptonate 7-phosphate → 3-Dehydroquinate + hydrogenphosphate  (cytosol)
   Genes: SCK_RS10705

3. 3-dehydroquinate dehydratase, irreversible, EC 4.2.1.10
   3-Dehydroquinate → 3-Dehydroshikimate + Water  (cytosol)
   Genes: SCK_RS11495

4. shikimate dehydrogenase, EC 1.1.1.25
   3-Dehydroshikimate + proton + Nicotinamide adenine dinucleotide phosphate - reduced ⇌ Nicotinamide adenine dinucleotide phosphate + Shikimate  (cytosol)
   Genes: SCK_RS10695

5. shikimate kinase, EC 2.7.1.71
   ATP + Shikimate → ADP + proton + Shikimate 5-phosphate  (cytosol)
   Genes: 1157372.3.1465_1.peg

6. 3-phosphoshikimate 1-carboxyvinyltransferase, EC 2.5.1.19
   Phosphoenolpyruvate + Shikimate 5-phosphate ⇌ 5-O-(1-Carboxyvinyl)-3-phosphoshikimate + hydrogenphosphate  (cytosol)
   Genes: 1157372.3.1464.peg

7. chorismate synthase, EC 4.2.3.5
   5-O-(1-Carboxyvinyl)-3-phosphoshikimate → chorismate + hydrogenphosphate  (cytosol)
   Genes: 1157372.3.1462.peg

8. chorismate mutase, EC 5.4.99.5
   chorismate → Prephenate  (cytosol)
   Genes: 1157372.3.259_10.peg

9. L-arogenate:2-oxoglutarate aminotransferase, EC 2.6.1.57
   L-Arogenate + Oxaloacetate ⇌ L-aspartate + Prephenate  (cytosol)
   Genes: 1157372.3.1594_18.peg or 1157372.3.170_21.peg or 1157372.3.1974_21.peg or 1157372.3.678_21.peg

10. prephenate dehydratase, EC 4.2.1.51
   proton + Prephenate → Carbon dioxide + Water + keto-phenylpyruvate  (cytosol)
   Genes: 1157372.3.1466_13.peg

11. Phenylalanine Transaminase, EC 2.6.1.1, 2.6.1.42, 2.6.1.5, 2.6.1.57, 2.6.1.58, 2.6.1.9
   2-Oxoglutarate + L-phenylalanine ⇌ L-glutamate + keto-phenylpyruvate  (cytosol)
   Genes: 1157372.3.1594_18.peg or 1157372.3.170_21.peg or 1157372.3.1974_21.peg or 1157372.3.678_21.peg

Genes: 1157372.3.259_10.peg, 1157372.3.1462.peg, SCK_RS10700, SCK_RS10705, SCK_RS11495, 1157372.3.1594_18.peg, 1157372.3.170_21.peg, 1157372.3.1974_21.peg, 1157372.3.678_21.peg, 1157372.3.1466_13.peg, 1157372.3.1464.peg, SCK_RS10695, 1157372.3.1465_1.peg

Subsystem: Phenylalanine metabolism